One subsystem of AGORA2 Escherichia coli KTE134, a genome-scale metabolic model of Escherichia coli KTE134, version 2.01: 20 reactions and 23 genes.

- Acetyl-CoA + Butanoyl-CoA ⇌ 3-Oxohexanoyl-CoA + Coenzyme A in the cytosol. acetyl-CoA C-acyltransferase (butanoyl-CoA) (r) (EC 2.3.1.16), encoded by (A1YK_RS13210 or WP_000531919.1 or A1YK_RS13850 or A1YK_RS21810 or WP_000438702.1) or (A1YK_RS13850 or A1YK_RS16200 or A1YK_RS21810 or WP_000656042.1 or WP_000786526.1 or A1YK_RS13210).
- Acetyl-CoA + Hexanoyl-CoA (n-C6:0CoA) ⇌ 3-Oxooctanoyl-CoA + Coenzyme A in the cytosol. acetyl-CoA C-acyltransferase (hexanoyl-CoA) (r) (EC 2.3.1.16), encoded by WP_000531919.1 or A1YK_RS13210 or WP_000438702.1 or A1YK_RS21810 or A1YK_RS13850.
- Acetyl-CoA + Octanoyl-CoA (n-C8:0CoA) ⇌ 3-Oxodecanoyl-CoA + Coenzyme A in the cytosol. acetyl-CoA C-acyltransferase (octanoyl-CoA) (r) (EC 2.3.1.16), encoded by WP_000531919.1 or A1YK_RS13210 or WP_000438702.1 or A1YK_RS21810 or A1YK_RS13850.
- Acetyl-CoA + Decanoyl-CoA (n-C10:0CoA) ⇌ 3-Oxododecanoyl-CoA + Coenzyme A in the cytosol. acetyl-CoA C-acyltransferase (decanoyl-CoA) (r) (EC 2.3.1.16), encoded by A1YK_RS13850 or A1YK_RS21810 or WP_000438702.1 or WP_000531919.1 or A1YK_RS13210.
- Acetyl-CoA + Dodecanoyl-CoA (n-C12:0CoA) ⇌ 3-Oxotetradecanoyl-CoA + Coenzyme A in the cytosol. acetyl-CoA C-acyltransferase (dodecanoyl-CoA) (r) (EC 2.3.1.16), encoded by WP_000531919.1 or A1YK_RS13210 or WP_000438702.1 or A1YK_RS21810 or A1YK_RS13850.
- Acetyl-CoA + Tetradecanoyl-CoA (n-C14:0CoA) ⇌ 3-oxopalmitoyl-CoA(4-) + Coenzyme A in the cytosol. acetyl-CoA C-acyltransferase (tetradecanoyl-CoA) (r) (EC 2.3.1.16), encoded by A1YK_RS13210 or WP_000531919.1 or WP_000438702.1 or A1YK_RS13850 or A1YK_RS21810.
- Water + O-Acylcarnitine ⇌ R total + L-Carnitine + proton in the cytosol. O-Acylcarnitine acylhydrolase, encoded by A1YK_RS08365 or WP_000815435.1.
- L-Carnitine + crotonobetainyl-CoA ⇌ L-Carnitinyl-CoA + crotonobetaine in the cytosol. crotonobetainyl-CoA: carnitine CoA transferase (EC 2.8.3.21), encoded by A1YK_RS12200.
- gamma-butyrobetainyl-CoA + Nicotinamide adenine dinucleotide ⇌ crotonobetainyl-CoA + proton + Nicotinamide adenine dinucleotide - reduced in the cytosol. Butyrobetainyl-CoA conversion to crotonobetainyl-CoA, no gene assigned.
- cis,cis-11,14-eicosadienoyl-CoA + Water → Coenzyme A + Cis,Cis-11,14-Eicosadienoic Acid + proton in the cytosol. Acylcoa Hydrolase, Cis, Cis-11, 14-Eicosadienoyl Coenzyme A, encoded by WP_000425460.1 or WP_000419039.1 or A1YK_RS12860 or A1YK_RS10540.
- (13Z,16Z)-Docosadi-13,16-enoyl-CoA + Water ⇌ Coenzyme A + 13,16-Docosadienoic acid + 2 proton in the cytosol. (13Z,16Z)-Docosadi-13,16-enoyl-CoA hydrolase, encoded by A1YK_RS12860 or WP_000425460.1 or WP_000419039.1 or A1YK_RS10540.
- Water + Octanoyl-ACP (n-C8:0ACP) → acyl carrier protein + proton + octanoate (n-C8:0) in the cytosol. fatty-acyl-ACP hydrolase (EC 3.1.2.21), encoded by WP_000419039.1 or WP_000425460.1 or A1YK_RS12860 or A1YK_RS10540.
- acyl carrier protein + Acetyl-CoA ⇌ Acetyl-ACP + Coenzyme A in the cytosol. Acetyl Coenzyme A Acp Transacylase (EC 2.3.1.38), encoded by A1YK_RS06570 and A1YK_RS06550.
- Decanoyl-ACP (n-C10:0ACP) + Water ⇌ acyl carrier protein + caprate + proton in the cytosol. fatty-acyl-ACP hydrolase, encoded by A1YK_RS12860 or WP_000425460.1 or WP_000419039.1 or A1YK_RS10540.
- acyl carrier protein + Malonyl-CoA ⇌ Coenzyme A + Malonyl-[acyl-carrier protein] in the cytosol. Malonyl Coenzyme A-Acp Transacylase (EC 2.3.1.85), encoded by A1YK_RS06565.
- (S)-3-Hydroxyacyl-CoA + Nicotinamide adenine dinucleotide ⇌ 3-Oxoacyl-CoA + proton + Nicotinamide adenine dinucleotide - reduced in the cytosol. (3S)-3-Hydroxyacyl-CoA:NAD+ oxidoreductase, encoded by A1YK_RS21815 or A1YK_RS13845.
- clupanodonyl CoA + Water → clupanodonic acid + Coenzyme A + proton in the cytosol. Palmitoyl Coenzyme A Hydrolase (EC 3.1.2.2), encoded by WP_000419039.1 or WP_000425460.1 or A1YK_RS12860 or A1YK_RS10540.
- 11Z,14Z,17Z-Eicosatrienoyl Coenzyme A + Water → 11,14,17-Eicosatrienoic acid + Coenzyme A + proton in the cytosol. Palmitoyl Coenzyme A Hydrolase (EC 3.1.2.2), encoded by A1YK_RS10540 or WP_000425460.1 or WP_000419039.1 or A1YK_RS12860.
- adrenyl coenzyme A + Water → adrenic acid + Coenzyme A + proton in the cytosol. Palmitoyl Coenzyme A Hydrolase (EC 3.1.2.2), encoded by A1YK_RS10540 or WP_000419039.1 or WP_000425460.1 or A1YK_RS12860.
- O2 + Palmitoyl-CoA (n-C16:0CoA) + All-trans-Retinol → Retinyl Palmitate + Coenzyme A + Water in the cytosol. Palmitoyl-CoA:retinol O-acyltransferase, encoded by A1YK_RS13630 or WP_000086716.1 or WP_000582992.1.

Subsystem: Fatty acid oxidation